filtered-Reactions.tbl (DriesClose/Validation-PaRMMoSaHN): 4-hydroxybenzoate biosynthesis III (plants)
Organism: an organism or community that the file does not name
20 reactions and 2 genes.

1. Succinyl-CoA:acetyl-CoA C-acyltransferase, EC 2.3.1.9, 2.3.1.16
   CoA + 3-Oxoadipyl-CoA -> Acetyl-CoA + Succinyl-CoA  (cytosol)
   Genes: MAHDIM_08525 or MAHDIM_10125

2. acetyl-CoA:propanoyl-CoA 2-C-acetyltransferase, EC 2.3.1.9, 2.3.1.16
   Acetyl-CoA + Propionyl-CoA <-> CoA + 2-Methylacetoacetyl-CoA  (cytosol)
   Genes: MAHDIM_08525 or MAHDIM_10125

3. butanoyl-CoA:acetyl-CoA C-butanoyltransferase, EC 2.3.1.9, 2.3.1.16
   Acetyl-CoA + Butyryl-CoA <-> CoA + 3-Oxohexanoyl-CoA  (cytosol)
   Genes: MAHDIM_08525 or MAHDIM_10125

4. Octanoyl-CoA:acetyl-CoA C-acyltransferase, EC 2.3.1.9, 2.3.1.16
   Acetyl-CoA + Octanoyl-CoA <-> CoA + 3-Oxodecanoyl-CoA  (cytosol)
   Genes: MAHDIM_08525 or MAHDIM_10125

5. myristoyl-CoA:acetylCoA C-myristoyltransferase, EC 2.3.1.9, 2.3.1.16
   Acetyl-CoA + Myristoyl-CoA <-> CoA + 3-Oxopalmitoyl-CoA  (cytosol)
   Genes: MAHDIM_08525 or MAHDIM_10125

6. Decanoyl-CoA:acetyl-CoA C-acyltransferase, EC 2.3.1.9, 2.3.1.16
   Acetyl-CoA + Decanoyl-CoA <-> CoA + 3-Oxododecanoyl-CoA  (cytosol)
   Genes: MAHDIM_08525 or MAHDIM_10125

7. Hexanoyl-CoA:acetyl-CoA C-acyltransferase, EC 2.3.1.9, 2.3.1.16
   Acetyl-CoA + Hexanoyl-CoA <-> CoA + 3-Oxooctanoyl-CoA  (cytosol)
   Genes: MAHDIM_08525 or MAHDIM_10125

8. rxn03796, EC 2.3.1.9, 2.3.1.16
   CoA + Benzoyl acetyl-CoA <-> H+ + Acetyl-CoA + Benzoyl-CoA  (cytosol)
   Genes: MAHDIM_08525 or MAHDIM_10125

9. Acyl-CoA:acetyl-CoA C-acyltransferase, EC 2.3.1.9, 2.3.1.16
   Acetyl-CoA + Acyl-CoA <-> CoA + 3-Oxoacyl-CoA  (cytosol)
   Genes: MAHDIM_08525 or MAHDIM_10125

10. Lauroyl-CoA:acetyl-CoA C-acyltransferase, EC 2.3.1.9, 2.3.1.16
   Acetyl-CoA + Lauroyl-CoA <-> CoA + 3-Oxotetradecanoyl-CoA  (cytosol)
   Genes: MAHDIM_08525 or MAHDIM_10125

11. rxn07681, EC 2.3.1.9, 2.3.1.16
   Acetyl-CoA + OPC6-CoA <-> CoA + 3-Oxo-OPC8-CoA  (cytosol)
   Genes: MAHDIM_08525 or MAHDIM_10125

12. rxn07685, EC 2.3.1.9, 2.3.1.16
   Acetyl-CoA + OPC4-CoA <-> CoA + 3-Oxo-OPC6-CoA  (cytosol)
   Genes: MAHDIM_08525 or MAHDIM_10125

13. rxn07689, EC 2.3.1.9, 2.3.1.16
   Acetyl-CoA + (+)-7-Isojasmonic acid CoA <-> CoA + 3-Oxo-OPC4-CoA  (cytosol)
   Genes: MAHDIM_08525 or MAHDIM_10125

14. rxn07727, EC 2.3.1.9, 2.3.1.16
   Acetyl-CoA + (4Z,7Z,10Z,13Z,16Z,19Z)-Docosahexaenoyl-CoA <-> CoA + (6Z,9Z,12Z,15Z,18Z,21Z)-3-Oxotetracosahexa-6,9,12,15,18,21-enoyl-CoA  (cytosol)
   Genes: MAHDIM_08525 or MAHDIM_10125

15. rxn07743, EC 2.3.1.9, 2.3.1.16
   Acetyl-CoA + (4Z,7Z,10Z,13Z,16Z)-Docosapentaenoyl-CoA <-> CoA + (6Z,9Z,12Z,15Z,18Z)-3-Oxotetracosapenta-6,9,12,15,18-enoyl-CoA  (cytosol)
   Genes: MAHDIM_08525 or MAHDIM_10125

16. 7-methyl-3-oxo-6-octenoyl-CoA:acetyl-CoA C-acyltransferase, EC 2.3.1.9, 2.3.1.16
   CoA + 7-Methyl-3-oxo-6-octenoyl-CoA <-> Acetyl-CoA + 5-Methylhex-4-enoyl-CoA  (cytosol)
   Genes: MAHDIM_08525 or MAHDIM_10125

17. 3-methylcrotonyl-CoA:acetyl-CoA C-acyltransferase, EC 2.3.1.9, 2.3.1.16
   CoA + 5-Methyl-3-oxo-4-hexenoyl-CoA <-> H+ + Acetyl-CoA + Dimethylacryloyl-CoA  (cytosol)
   Genes: MAHDIM_08525 or MAHDIM_10125

18. Ferulate:CoA ligase (AMP-forming), EC 6.2.1.34
   ATP + CoA + Ferulate -> PPi + H+ + AMP + Feruloyl-CoA  (cytosol)

19. acetyl-CoA C-acyltransferase, putative / 3-ketoacyl-CoA thiolase, putative, EC 2.3.1.9, 2.3.1.16
   CoA + 3alpha,7alpha-Dihydroxy-5beta-24-oxocholestanoyl-CoA -> Propionyl-CoA + Chenodeoxyglycocholoyl-CoA  (cytosol)
   Genes: MAHDIM_08525 or MAHDIM_10125

20. 3-ketoacyl-CoA thiolase, EC 2.3.1.9, 2.3.1.16
   CoA + 3-Oxostearoyl-CoA -> H+ + Acetyl-CoA + Palmitoyl-CoA  (cytosol)
   Genes: MAHDIM_08525 or MAHDIM_10125